Sphingolipid metabolism in Bacillus cereus HuB4 4
Subsystem of AGORA2 Bacillus cereus HuB4 4, a genome-scale metabolic model of Bacillus cereus HuB4 4, version 2.01. It holds 3 reactions and 8 genes.

reaction | equation | compartment | EC | gene rule | PMID
BGBGCGH: beta-D-Galactosyl-1,4-beta-D-glucosylceramide galactohydrolase | beta-D-Galactosyl-1,4-beta-D-glucosylceramide + H2O <-> D-Galactose + D-glucosyl-N-acylsphingosine | cytosol | - | IGM_RS01005 or IGM_RS12530 or IGM_RS12540 | -
BGSLGCGH: beta-D-Galactosyl-1,4-beta-D-glucosylceramide galactohydrolase | beta-D-Galactosyl-1,4-beta-D-glucosylceramide + H2O <-> beta D-Galactose + D-glucosyl-N-acylsphingosine | cytosol | - | IGM_RS01005 or IGM_RS12540 or IGM_RS12530 | -
HMR_0795: Sphingomyelin Phosphodiesterase | H2O + sphingomyelin betaine -> choline phosphate(1-) + N-acylsphingosine + H+ | cytosol | 3.1.4.12 | WP_016098948.1 or WP_016098828.1 or IGM_RS20080 or IGM_RS15405 or IGM_RS22685 | -

Genes: IGM_RS01005, IGM_RS12530, IGM_RS12540, WP_016098948.1, WP_016098828.1, IGM_RS20080, IGM_RS15405, IGM_RS22685